A KEGG organism pathway
Organism: Sphingopyxis sp. 113P3 (Prokaryotes > Bacteria > Alphaproteobacteria > Sphingopyxis) (part 6 of 8)
Derived from the reference map by orthology, which does not show that the pathway is active here.

## Further reactions
- Cyclohexane-1-carboxylate <=> Cyclohexane-1-carbonyl-CoA. Cyclohexane-1-carboxylate + CoA + ATP <=> Cyclohexane-1-carbonyl-CoA + AMP + Diphosphate (R05620, EC 6.2.1.-). Catalysed by cyclohexanecarboxylate-CoA ligase: LH20_19430.
- Acetoacetate <=> (R)-3-Hydroxybutanoate. (R)-3-Hydroxybutanoate + NAD+ <=> Acetoacetate + NADH + H+ (R01361, EC 1.1.1.30). Catalysed by 3-hydroxybutyrate dehydrogenase: LH20_09770.
- 3-Aminopropanal <=> beta-Alanine. 3-Aminopropanal + NAD+ + H2O <=> beta-Alanine + NADH + H+ (R00904, EC 1.2.1.3). Catalysed by aldehyde dehydrogenase (NAD+): LH20_13080, LH20_16385, LH20_19520.
- 8-Amino-7-(carboxyamino)nonanoate <=> Dethiobiotin. 8-Amino-7-(carboxyamino)nonanoate + ATP <=> Dethiobiotin + ADP + Orthophosphate (R12934, EC 6.3.3.3). Catalysed by dethiobiotin synthetase: LH20_07885.
- L-Histidine <=> Hercynine. L-Histidine + 3 S-Adenosyl-L-methionine + H+ <=> Hercynine + 3 S-Adenosyl-L-homocysteine (R01169, EC 2.1.1.44). Catalysed by L-histidine Nalpha-methyltransferase: LH20_18580.
- 1D-myo-Inositol 3-phosphate <=> myo-Inositol. 1D-myo-Inositol 3-phosphate + H2O <=> myo-Inositol + Orthophosphate (R01187, EC 3.1.3.25). Catalysed by myo-inositol-1(or 4)-monophosphatase: LH20_11375, LH20_15275.
- N4-Acetylaminobutanal <=> 4-Acetamidobutanoate. N4-Acetylaminobutanal + NAD+ + H2O <=> 4-Acetamidobutanoate + NADH + H+ (R05050, EC 1.2.1.3). Catalysed by aldehyde dehydrogenase (NAD+): LH20_13080, LH20_16385, LH20_19520.
- 6-Phospho-D-gluconate <=> 2-Dehydro-3-deoxy-6-phospho-D-gluconate. 6-Phospho-D-gluconate <=> 2-Dehydro-3-deoxy-6-phospho-D-gluconate + H2O (R02036, EC 4.2.1.12). Catalysed by phosphogluconate dehydratase: LH20_04320.
- UDP-alpha-D-galactose <=> UDP-glucose. UDP-glucose <=> UDP-alpha-D-galactose (R00291, EC 5.1.3.2). Catalysed by UDP-glucose 4-epimerase: LH20_21305.
- 2-Oxo-2,3-dihydrofuran-5-acetate <=> 3-Oxoadipate. 2-Oxo-2,3-dihydrofuran-5-acetate + H2O <=> 3-Oxoadipate (R02991, EC 3.1.1.24). Catalysed by 3-oxoadipate enol-lactonase: LH20_03890.
- sn-Glycerol 3-phosphate <=> 1-Acyl-sn-glycerol 3-phosphate. sn-Glycerol 3-phosphate + Acyl-CoA <=> 1-Acyl-sn-glycerol 3-phosphate + CoA (R00851, EC 2.3.1.15). Catalysed by glycerol-3-phosphate O-acyltransferase: LH20_13890.
- 1-Acyl-sn-glycerol 3-phosphate <=> Phosphatidate. Phosphatidate + CoA <=> 1-Acyl-sn-glycerol 3-phosphate + Acyl-CoA (R02241, EC 2.3.1.51). Catalysed by 1-acyl-sn-glycerol-3-phosphate acyltransferase: LH20_20750; TAG lipase / steryl ester hydrolase / phospholipase A2 / LPA acyltransferase: LH20_13880.
- 1,2-Diacyl-sn-glycerol <=> Triacylglycerol. Triacylglycerol + CoA <=> 1,2-Diacyl-sn-glycerol + Acyl-CoA (R02251, EC 2.3.1.20). Catalysed by wax synthase / diacylglycerol O-acyltransferase: LH20_03440, LH20_13320, LH20_13885.
- 2,5-Dioxopentanoate <=> 2-Oxoglutarate. 2,5-Dioxopentanoate + NADP+ + H2O <=> 2-Oxoglutarate + NADPH + H+ (R00264, EC 1.2.1.3). Catalysed by aldehyde dehydrogenase (NAD+): LH20_13080, LH20_16385, LH20_19520.
- (S)-1-Pyrroline-5-carboxylate <=> L-Proline. L-Proline + NAD+ <=> (S)-1-Pyrroline-5-carboxylate + NADH + H+ (R01248, EC 1.5.1.2). Catalysed by pyrroline-5-carboxylate reductase: LH20_04170, LH20_15685.
- Canthaxanthin <=> Phoenicoxanthin. Canthaxanthin + 2 Reduced ferredoxin + H+ + Oxygen <=> Phoenicoxanthin + 2 Oxidized ferredoxin + H2O (R07568, EC 1.14.15.24). Catalysed by beta-carotene 3-hydroxylase: LH20_13675.
- Phoenicoxanthin <=> Astaxanthin. Phoenicoxanthin + 2 Reduced ferredoxin + H+ + Oxygen <=> Astaxanthin + 2 Oxidized ferredoxin + H2O (R07572, EC 1.14.15.24). Catalysed by beta-carotene 3-hydroxylase: LH20_13675.
- Prephenate <=> 3-(4-Hydroxyphenyl)pyruvate. Prephenate + NAD+ <=> 3-(4-Hydroxyphenyl)pyruvate + CO2 + NADH + H+ (R01728, EC 1.3.1.12). Catalysed by cyclohexadieny/prephenate dehydrogenase: LH20_20755.
- L-Arogenate <=> L-Tyrosine. L-Arogenate + NAD+ <=> L-Tyrosine + CO2 + NADH + H+ (R00732, EC 1.3.1.43). Catalysed by cyclohexadieny/prephenate dehydrogenase: LH20_20755.
- Phthalate <=> cis-4,5-Dihydroxycyclohexa-1(6),2-diene-1,2-dicarboxylate. Phthalate + Oxygen + NADH + H+ <=> cis-4,5-Dihydroxycyclohexa-1(6),2-diene-1,2-dicarboxylate + NAD+ (R03630, EC 1.14.12.7). Catalysed by phthalate 4,5-dioxygenase: LH20_19475.
- L-Arogenate <=> L-Phenylalanine. L-Arogenate <=> L-Phenylalanine + H2O + CO2 (R00691, EC 4.2.1.51). Catalysed by prephenate dehydratase: LH20_01590.
- L-Ornithine <=> Putrescine. L-Ornithine <=> Putrescine + CO2 (R00670, EC 4.1.1.17). Catalysed by ornithine decarboxylase: LH20_11590.
- D-Arginine <=> 5-Guanidino-2-oxopentanoate. D-Arginine + Acceptor + H2O <=> 5-Guanidino-2-oxopentanoate + Ammonia + Reduced acceptor (R11018, EC 1.4.99.6). Catalysed by D-arginine dehydrogenase: LH20_10065.
- Hexadecanoic acid <=> Palmitoyl-CoA. ATP + Hexadecanoic acid + CoA <=> AMP + Palmitoyl-CoA + Diphosphate (R01280, EC 6.2.1.3). Catalysed by long-chain-fatty-acid---CoA ligase: LH20_02150, LH20_02640, LH20_08635, LH20_13200, LH20_14655, LH20_14810.
- Ubiquinone + NADH + H+ => Ubiquinol + NAD+. Ubiquinone + NADH + H+ + 4 H+ <=> Ubiquinol + NAD+ + 4 H+ (R11945, EC 7.1.1.2). Catalysed by NADH-quinone oxidoreductase subunit A: LH20_11385; NADH-quinone oxidoreductase subunit B: LH20_11390; NADH-quinone oxidoreductase subunit C: LH20_11395; NADH-quinone oxidoreductase subunit D: LH20_11400; NADH-quinone oxidoreductase subunit E: LH20_11405; NADH-quinone oxidoreductase subunit F: LH20_11415; NADH-quinone oxidoreductase subunit G: LH20_11420; NADH-quinone oxidoreductase subunit H: LH20_11425; NADH-quinone oxidoreductase subunit I: LH20_11430; NADH-quinone oxidoreductase subunit J: LH20_11435; NADH-quinone oxidoreductase subunit K: LH20_11440; NADH-quinone oxidoreductase subunit L: LH20_11445; NADH-quinone oxidoreductase subunit M: LH20_11450; NADH-quinone oxidoreductase subunit N: LH20_11455.
- D-Ribose 5-phosphate <=> 5-Phospho-alpha-D-ribose 1-diphosphate. ATP + D-Ribose 5-phosphate <=> AMP + 5-Phospho-alpha-D-ribose 1-diphosphate (R01049, EC 2.7.6.1). Catalysed by ribose-phosphate pyrophosphokinase: LH20_21485.
- 2-Oxoadipate <=> Glutaryl-CoA. 2-Oxoadipate + CoA + NAD+ <=> Glutaryl-CoA + CO2 + NADH + H+ (R01933, EC 1.2.1.-). Catalysed by dihydrolipoyl dehydrogenase: LH20_12780, LH20_16155; 2-oxoglutarate dehydrogenase E2 component (dihydrolipoamide succinyltransferase): LH20_16160.
- Malonyl-[acyl-carrier protein] + Hexadecanoyl-[acp] <=> 3-Oxostearoyl-[acp]. Hexadecanoyl-[acp] + Malonyl-[acyl-carrier protein] <=> 3-Oxostearoyl-[acp] + Acyl-carrier protein + CO2 (R07762, EC 2.3.1.179). Catalysed by 3-oxoacyl-[acyl-carrier-protein] synthase II: LH20_04420.
- 3-Oxostearoyl-[acp] <=> (3R)-3-Hydroxyoctadecanoyl-[acyl-carrier protein]. 3-Oxostearoyl-[acp] + NADPH + H+ <=> (3R)-3-Hydroxyoctadecanoyl-[acyl-carrier protein] + NADP+ (R07763, EC 1.1.1.100). Catalysed by 3-oxoacyl-[acyl-carrier protein] reductase: LH20_00360, LH20_02950, LH20_03895, LH20_08360, LH20_13190, LH20_13195, LH20_13205, LH20_13210, LH20_13735, LH20_14585, LH20_14790, LH20_16485.
- (3R)-3-Hydroxyoctadecanoyl-[acyl-carrier protein] <=> (2E)-Octadecenoyl-[acp]. (3R)-3-Hydroxyoctadecanoyl-[acyl-carrier protein] <=> (2E)-Octadecenoyl-[acp] + H2O (R07764, EC 2.3.1.-, 4.2.1.-). Catalysed by 3-hydroxyacyl-[acyl-carrier-protein] dehydratase: LH20_13945.
- (2E)-Octadecenoyl-[acp] <=> Octadecanoyl-[acyl-carrier protein]. (2E)-Octadecenoyl-[acp] + NADH + H+ <=> Octadecanoyl-[acyl-carrier protein] + NAD+ (R07765, EC 1.3.1.9). Catalysed by enoyl-[acyl-carrier protein] reductase I: LH20_02540; enoyl-[acyl-carrier protein] reductase II: LH20_14365.
- Retinol <=> Retinal. Retinol + NAD+ <=> Retinal + NADH + H+ (R02124, EC 1.1.1.1). Catalysed by S-(hydroxymethyl)glutathione dehydrogenase / alcohol dehydrogenase: LH20_15410, LH20_18655.
- Links beta-Carotene and Zeaxanthin. beta-Carotene + 4 Reduced ferredoxin + 2 H+ + 2 Oxygen <=> Zeaxanthin + 4 Oxidized ferredoxin + 2 H2O (R09747, EC 1.14.15.24). Catalysed by beta-carotene 3-hydroxylase: LH20_13675.
- CoA <=> Acyl-carrier protein. CoA + Apo-[acyl-carrier protein] <=> Adenosine 3',5'-bisphosphate + Acyl-carrier protein (R01625, EC 2.7.8.7). Catalysed by holo-[acyl-carrier protein] synthase: LH20_09595.
- Pantetheine 4'-phosphate <=> Dephospho-CoA. Dephospho-CoA + H2O <=> Pantetheine 4'-phosphate + AMP (R03036, EC 3.6.1.9). Catalysed by nucleoside triphosphate diphosphatase: mazG (LH20_11890).
- Acetoacetyl-CoA <=> Acetoacetate. Succinyl-CoA + Acetoacetate <=> Succinate + Acetoacetyl-CoA (R00410, EC 2.8.3.5). Catalysed by 3-oxoacid CoA-transferase subunit A: LH20_13650; 3-oxoacid CoA-transferase subunit B: LH20_13660.
- Acetoacetyl-CoA <=> Acetoacetate. ATP + Acetoacetate + CoA <=> AMP + Diphosphate + Acetoacetyl-CoA (R01357, EC 6.2.1.16). Catalysed by acetoacetyl-CoA synthetase: LH20_05840.
- Acetoacetyl-CoA <=> (S)-3-Hydroxybutanoyl-CoA. (S)-3-Hydroxybutanoyl-CoA + NADP+ <=> Acetoacetyl-CoA + NADPH + H+ (R01976, EC 1.1.1.157). Catalysed by 3-hydroxybutyryl-CoA dehydrogenase: LH20_18575.
- (R)-3-Hydroxybutanoyl-CoA <=> Poly-beta-hydroxybutyrate. n (R)-3-Hydroxybutanoyl-CoA <=> Poly-beta-hydroxybutyrate + n CoA (R04254, EC 2.3.1.304). Catalysed by poly[(R)-3-hydroxyalkanoate] polymerase subunit PhaC: LH20_01510.
- Poly-beta-hydroxybutyrate <=> (R)-3-((R)-3-Hydroxybutanoyloxy)butanoate. Poly-beta-hydroxybutyrate + H2O <=> Poly[(R)-3-hydroxybutanoate]x + (R)-3-((R)-3-Hydroxybutanoyloxy)butanoate (R05118, EC 3.1.1.75). Catalysed by poly(3-hydroxybutyrate) depolymerase: LH20_02040.
- Episterol <=> 5,7,24(28)-Ergostatrienol. Episterol + 2 Ferrocytochrome b5 + Oxygen + 2 H+ <=> 5,7,24(28)-Ergostatrienol + 2 Ferricytochrome b5 + 2 H2O (R07505). Catalysed by Delta7-sterol 5-desaturase: LH20_01360.
- 3-Oxopropanoate <=> beta-Alanine. L-Alanine + 3-Oxopropanoate <=> Pyruvate + beta-Alanine (R00907, EC 2.6.1.18). Catalysed by beta-alanine--pyruvate transaminase: LH20_10440.
- 3-Oxopropanoate <=> beta-Alanine. beta-Alanine + 2-Oxoglutarate <=> 3-Oxopropanoate + L-Glutamate (R00908, EC 2.6.1.19). Catalysed by 4-aminobutyrate aminotransferase / (S)-3-amino-2-methylpropionate transaminase / 5-aminovalerate transaminase: LH20_10775, LH20_14680.
- Propanoyl-CoA <=> 2-Methylacetoacetyl-CoA. Propanoyl-CoA + Acetyl-CoA <=> CoA + 2-Methylacetoacetyl-CoA (R00927, EC 2.3.1.16). Catalysed by acetyl-CoA acyltransferase: LH20_00795, LH20_01090, LH20_02080, LH20_22115.
- Propanoyl-CoA <=> Enzyme N6-(S-propyldihydrolipoyl)lysine. Propanoyl-CoA + Enzyme N6-(dihydrolipoyl)lysine <=> CoA + Enzyme N6-(S-propyldihydrolipoyl)lysine (R10998, EC 2.3.1.168). Catalysed by 2-oxoisovalerate dehydrogenase E2 component (dihydrolipoyl transacylase): LH20_11285.
- 2,5-Dichloro-4-oxohex-2-enedioate <=> 2,5-Dichloro-carboxymethylenebut-2-en-4-olide. 2,5-Dichloro-carboxymethylenebut-2-en-4-olide + H2O <=> 2,5-Dichloro-4-oxohex-2-enedioate (R06835, EC 3.1.1.45). Catalysed by carboxymethylenebutenolidase: LH20_06455, LH20_14840, LH20_20920.
- L-Glutamate <=> L-Glutamine. L-Glutamine + H2O <=> L-Glutamate + Ammonia (R00256, EC 3.5.1.2, 6.3.5.5). Catalysed by glutaminase: LH20_21580; carbamoyl-phosphate synthase large subunit: LH20_15025; carbamoyl-phosphate synthase small subunit: LH20_15035; phosphoribosylformylglycinamidine synthase subunit PurQ / glutaminase: LH20_15160.
- L-Glutamate <=> D-Glutamate (R00260, EC 5.1.1.3). Catalysed by glutamate racemase: LH20_11635.
- 2-Oxoglutarate <=> L-Glutamate. 2 L-Glutamate + NADP+ <=> L-Glutamine + 2-Oxoglutarate + NADPH + H+ (R00114, EC 1.4.1.13). Catalysed by glutamate synthase (NADPH) large chain: LH20_14315; glutamate synthase (NADPH) small chain: LH20_14305.
- L-Glutamate <=> (S)-1-Pyrroline-5-carboxylate. (S)-1-Pyrroline-5-carboxylate + NAD+ + 2 H2O <=> L-Glutamate + NADH + H+ (R00707, EC 1.2.1.88). Catalysed by RHH-type transcriptional regulator, proline utilization regulon repressor / proline dehydrogenase / delta 1-pyrroline-5-carboxylate dehydrogenase: putA.
- 2-Oxoglutarate <=> L-Glutamate. L-Glutamate + NAD+ + H2O <=> 2-Oxoglutarate + Ammonia + NADH + H+ (R00243, EC 1.4.1.2). Catalysed by glutamate dehydrogenase: LH20_00480.
- (4R)-4-Hydroxy-2-oxoglutarate <=> L-erythro-4-Hydroxyglutamate. L-erythro-4-Hydroxyglutamate + 2-Oxoglutarate <=> (4R)-4-Hydroxy-2-oxoglutarate + L-Glutamate (R05052, EC 2.6.1.1). Catalysed by aspartate aminotransferase: LH20_02160, LH20_14080.
- L-erythro-4-Hydroxyglutamate <=> L-1-Pyrroline-3-hydroxy-5-carboxylate. L-1-Pyrroline-3-hydroxy-5-carboxylate + NAD+ + 2 H2O <=> L-erythro-4-Hydroxyglutamate + NADH + H+ (R04444, EC 1.2.1.88). Catalysed by RHH-type transcriptional regulator, proline utilization regulon repressor / proline dehydrogenase / delta 1-pyrroline-5-carboxylate dehydrogenase: putA.
- L-erythro-4-Hydroxyglutamate <=> L-1-Pyrroline-3-hydroxy-5-carboxylate. L-1-Pyrroline-3-hydroxy-5-carboxylate + NADP+ + 2 H2O <=> L-erythro-4-Hydroxyglutamate + NADPH + H+ (R04445, EC 1.2.1.88). Catalysed by RHH-type transcriptional regulator, proline utilization regulon repressor / proline dehydrogenase / delta 1-pyrroline-5-carboxylate dehydrogenase: putA.
- L-erythro-4-Hydroxyglutamate <=> L-4-Hydroxyglutamate semialdehyde. L-erythro-4-Hydroxyglutamate + NADH + H+ <=> L-4-Hydroxyglutamate semialdehyde + NAD+ + H2O (R05051, EC 1.2.1.88). Catalysed by RHH-type transcriptional regulator, proline utilization regulon repressor / proline dehydrogenase / delta 1-pyrroline-5-carboxylate dehydrogenase: putA.
- Glycine <=> L-Threonine. L-Threonine <=> Glycine + Acetaldehyde (R00751, EC 4.1.2.48). Catalysed by threonine aldolase: LH20_02370.
- L-Threonine <=> L-2-Amino-3-oxobutanoic acid. L-Threonine + NAD+ <=> L-2-Amino-3-oxobutanoic acid + NADH + H+ (R01465, EC 1.1.1.103). Catalysed by threonine 3-dehydrogenase: LH20_19255.
- alpha-Aminopropiononitrile <=> Alanine. alpha-Aminopropiononitrile + 2 H2O <=> Alanine + Ammonia (R03542, EC 3.5.5.1). Catalysed by nitrilase: LH20_08400.
- gamma-Amino-gamma-cyanobutanoate <=> Glutamate. gamma-Amino-gamma-cyanobutanoate + 2 H2O <=> Glutamate + Ammonia (R01887, EC 3.5.5.1). Catalysed by nitrilase: LH20_08400.
- L-Aspartate <=> D-Aspartate (R00491, EC 5.1.1.13). Catalysed by aspartate racemase: LH20_10305.
- Pyruvate <=> (S)-Lactate. (S)-Lactate + 2 Ferricytochrome c <=> Pyruvate + 2 Ferrocytochrome c + 2 H+ (R00196, EC 1.1.2.3). Catalysed by L-lactate dehydrogenase (cytochrome): LH20_03000, LH20_08060.
- Acetate <=> Acetyl adenylate. ATP + Acetate <=> Diphosphate + Acetyl adenylate (R00316, EC 6.2.1.1). Catalysed by acetyl-CoA synthetase: LH20_03565.
- Acetyl adenylate <=> Acetyl-CoA. Acetyl adenylate + CoA <=> AMP + Acetyl-CoA (R00236, EC 6.2.1.1). Catalysed by acetyl-CoA synthetase: LH20_03565.
- Acetaldehyde <=> Acetate. Acetaldehyde + NAD+ + H2O <=> Acetate + NADH + H+ (R00710, EC 1.2.1.3). Catalysed by aldehyde dehydrogenase (NAD+): LH20_13080, LH20_16385, LH20_19520.
- Acetaldehyde <=> Phosphonoacetaldehyde. Phosphonoacetaldehyde + H2O <=> Acetaldehyde + Orthophosphate (R00747, EC 3.11.1.1). Catalysed by phosphonoacetaldehyde hydrolase: LH20_01285.
- alpha-D-Ribose 1,2-cyclic phosphate 5-phosphate <=> D-Ribose 1,5-bisphosphate. alpha-D-Ribose 1,2-cyclic phosphate 5-phosphate + H2O <=> D-Ribose 1,5-bisphosphate (R10205, EC 3.1.4.55). Catalysed by phosphoribosyl 1,2-cyclic phosphate phosphodiesterase: LH20_11900.
- Pyruvate <=> (R)-Lactate. (R)-Lactate + 2 Ferricytochrome c <=> Pyruvate + 2 Ferrocytochrome c + 2 H+ (R00197, EC 1.1.2.4). Catalysed by D-lactate dehydrogenase (cytochrome): LH20_22155.
- Pyruvate <=> L-Cysteine. L-Cysteine + H2O <=> Hydrogen sulfide + Pyruvate + Ammonia (R00782, EC 4.4.1.13). Catalysed by cysteine-S-conjugate beta-lyase: LH20_00600, LH20_19740, LH20_19935.
- L-Cystine <=> Thiocysteine. L-Cystine + H2O <=> Pyruvate + Ammonia + Thiocysteine (R02408, EC 4.4.1.13). Catalysed by cysteine-S-conjugate beta-lyase: LH20_00600, LH20_19740, LH20_19935.
- L-Cysteate <=> 3-Sulfopyruvate. L-Cysteate + 2-Oxoglutarate <=> 3-Sulfopyruvate + L-Glutamate (R02433, EC 2.6.1.1). Catalysed by aspartate aminotransferase: LH20_02160, LH20_14080.
- D-Alanine <=> D-Alanyl-D-alanine. ATP + 2 D-Alanine <=> ADP + Orthophosphate + D-Alanyl-D-alanine (R01150, EC 6.3.2.4). Catalysed by D-alanine-D-alanine ligase: LH20_14500.
- Pyruvate <=> Mercaptopyruvate. Mercaptopyruvate + Thioredoxin <=> Hydrogen sulfide + Pyruvate + Thioredoxin disulfide (R03105, EC 2.8.1.2). Catalysed by thiosulfate/3-mercaptopyruvate sulfurtransferase: sseA (LH20_00590).
- 3-Sulfinylpyruvate <=> 3-Sulfino-L-alanine. 3-Sulfino-L-alanine + 2-Oxoglutarate <=> 3-Sulfinylpyruvate + L-Glutamate (R02619, EC 2.6.1.1). Catalysed by aspartate aminotransferase: LH20_02160, LH20_14080.
- L-Cysteine + [Enzyme]-cysteine <=> [Enzyme]-S-sulfanylcysteine. [Enzyme]-cysteine + L-Cysteine <=> [Enzyme]-S-sulfanylcysteine + L-Alanine (R07460, EC 2.8.1.7). Catalysed by cysteine desulfurase: LH20_07560.
- Mercaptopyruvate <=> L-Cysteine. L-Cysteine + 2-Oxoglutarate <=> Mercaptopyruvate + Glutamate (R00896, EC 2.6.1.1). Catalysed by aspartate aminotransferase: LH20_02160, LH20_14080.
- Phosphoenolpyruvate <=> Pyruvate. Nucleoside triphosphate + Pyruvate <=> NDP + Phosphoenolpyruvate (R02320, EC 2.7.1.40). Catalysed by pyruvate kinase: LH20_03260.
- Oxaloacetate <=> L-Aspartate. L-Aspartate + H2O + Oxygen <=> Oxaloacetate + Ammonia + Hydrogen peroxide (R00357, EC 1.4.3.16). Catalysed by L-aspartate oxidase: LH20_18140.
- Glycine + Glyoxylate <=> D-erythro-3-Hydroxyaspartate. D-erythro-3-Hydroxyaspartate <=> Glycine + Glyoxylate (R09718, EC 4.1.3.41). Catalysed by 3-hydroxy-D-aspartate aldolase: LH20_21715.
- Glyoxylate <=> Glycolate. Glycolate + NAD+ <=> Glyoxylate + NADH + H+ (R00717, EC 1.1.1.26). Catalysed by glyoxylate reductase: LH20_08515.
- 2-Oxoglutarate <=> Succinyl-CoA. 2-Oxoglutarate + CoA + NAD+ <=> Succinyl-CoA + CO2 + NADH + H+ (R08549, EC 1.2.1.105). Catalysed by 2-oxoglutarate dehydrogenase E1 component: sucA; dihydrolipoyl dehydrogenase: LH20_12780, LH20_16155; 2-oxoglutarate dehydrogenase E2 component (dihydrolipoamide succinyltransferase): LH20_16160.
- D-Glutamate <=> D-Glutamine. D-Glutamine + H2O <=> D-Glutamate + Ammonia (R01579, EC 3.5.1.2). Catalysed by glutaminase: LH20_21580; phosphoribosylformylglycinamidine synthase subunit PurQ / glutaminase: LH20_15160.
- (3S)-Citramalyl-CoA <=> (S)-2-Methylmalate. Succinyl-CoA + (S)-2-Methylmalate <=> Succinate + (3S)-Citramalyl-CoA (R03154, EC 2.8.3.22). Catalysed by itaconate CoA-transferase: LH20_19545.
- Succinate semialdehyde <=> 2,4-Dihydroxyhept-2-enedioate. Succinate semialdehyde + Pyruvate <=> 2,4-Dihydroxyhept-2-enedioate (R01647, EC 4.1.2.52). Catalysed by 4-hydroxy-2-oxoheptanedioate aldolase: LH20_14865, LH20_19155, LH20_19375.
- 2-Hydroxy-2,4-pentadienoate <=> 2-Hydroxy-6-oxonona-2,4-diene-1,9-dioate. 2-Hydroxy-2,4-pentadienoate + Succinate <=> 2-Hydroxy-6-oxonona-2,4-diene-1,9-dioate + H2O (R02603, EC 3.7.1.14). Catalysed by 2-hydroxy-6-oxonona-2,4-dienedioate hydrolase: LH20_19525.
- 2-Methylpropanoyl-CoA <=> 2-Methylprop-2-enoyl-CoA. 2-Methylpropanoyl-CoA + Acceptor <=> 2-Methylprop-2-enoyl-CoA + Reduced acceptor (R02661, EC 1.3.8.7). Catalysed by acyl-CoA dehydrogenase: LH20_02215, LH20_12705, LH20_12735, LH20_13295, LH20_13860, LH20_14105, LH20_18130, LH20_18650, LH20_19550, LH20_19600.
- 2-Methylprop-2-enoyl-CoA <=> (S)-3-Hydroxyisobutyryl-CoA. 2-Methylprop-2-enoyl-CoA + H2O <=> (S)-3-Hydroxyisobutyryl-CoA (R04224, EC 4.2.1.17). Catalysed by enoyl-CoA hydratase: LH20_18700.
- (S)-3-Hydroxyisobutyrate <=> (S)-Methylmalonate semialdehyde. (S)-3-Hydroxyisobutyrate + NAD+ <=> (S)-Methylmalonate semialdehyde + NADH + H+ (R05066, EC 1.1.1.31). Catalysed by 3-hydroxyisobutyrate dehydrogenase: LH20_18690.
- (S)-Methylmalonate semialdehyde <=> Propanoyl-CoA. (S)-Methylmalonate semialdehyde + CoA + NAD+ <=> Propanoyl-CoA + CO2 + NADH + H+ (R00935, EC 1.2.1.27). Catalysed by malonate-semialdehyde dehydrogenase (acetylating) / methylmalonate-semialdehyde dehydrogenase: LH20_10725, LH20_18730.
- (S)-Methylmalonate semialdehyde <=> Methylmalonate. (S)-Methylmalonate semialdehyde + NAD+ + H2O <=> Methylmalonate + NADH + H+ (R03869, EC 1.2.1.3). Catalysed by aldehyde dehydrogenase (NAD+): LH20_13080, LH20_16385, LH20_19520.
- (S)-Methylmalonate semialdehyde <=> L-3-Aminoisobutanoate. L-Alanine + (S)-Methylmalonate semialdehyde <=> Pyruvate + L-3-Aminoisobutanoate (R04187, EC 2.6.1.18). Catalysed by beta-alanine--pyruvate transaminase: LH20_10440.
- (S)-Methylmalonate semialdehyde <=> L-3-Aminoisobutanoate. L-3-Aminoisobutanoate + 2-Oxoglutarate <=> (S)-Methylmalonate semialdehyde + L-Glutamate (R04188, EC 2.6.1.22). Catalysed by 4-aminobutyrate aminotransferase / (S)-3-amino-2-methylpropionate transaminase / 5-aminovalerate transaminase: LH20_10775, LH20_14680.
- 2-Methylpropanoyl-CoA <=> [Dihydrolipoyllysine-residue (2-methylpropanoyl)transferase] S-(2-methylpropanoyl)dihydrolipoyllysine. 2-Methylpropanoyl-CoA + Enzyme N6-(dihydrolipoyl)lysine <=> CoA + [Dihydrolipoyllysine-residue (2-methylpropanoyl)transferase] S-(2-methylpropanoyl)dihydrolipoyllysine (R02662, EC 2.3.1.168). Catalysed by 2-oxoisovalerate dehydrogenase E2 component (dihydrolipoyl transacylase): LH20_11285.
- (9Z,12Z,15Z)-Octadecatrienoic acid <=> Phosphatidylcholine. Phosphatidylcholine + H2O <=> 1-Acyl-sn-glycero-3-phosphocholine + (9Z,12Z,15Z)-Octadecatrienoic acid (R07859, EC 3.1.1.4). Catalysed by TAG lipase / steryl ester hydrolase / phospholipase A2 / LPA acyltransferase: LH20_13880.
- D-Phenylalanine <=> Phenylpyruvate. D-Phenylalanine + H2O + Quinone <=> Phenylpyruvate + Ammonia + Hydroquinone (R01374, EC 1.4.5.1). Catalysed by D-amino-acid dehydrogenase: LH20_00980, LH20_01345.
- Phenylpyruvate <=> 2-Hydroxyphenylacetate. Phenylpyruvate + Oxygen <=> 2-Hydroxyphenylacetate + CO2 (R01372, EC 1.13.11.27). Catalysed by 4-hydroxyphenylpyruvate dioxygenase: LH20_01025.
- 2-Phenylacetamide <=> Phenylacetic acid. 2-Phenylacetamide + H2O <=> Phenylacetic acid + Ammonia (R02540, EC 3.5.1.4). Catalysed by amidase: LH20_01525.
- 2,5-Dihydroxybenzoate <=> Maleylpyruvate. 2,5-Dihydroxybenzoate + Oxygen <=> Maleylpyruvate (R02656, EC 1.13.11.4). Catalysed by gentisate 1,2-dioxygenase: LH20_08405.
- L-Phenylalanine <=> 2-Phenylacetamide. L-Phenylalanine + Oxygen <=> 2-Phenylacetamide + CO2 (R00698, EC 1.11.1.21). Catalysed by catalase-peroxidase: LH20_14355.
- L-Phenylalanine <=> L-Tyrosine. Tetrahydrobiopterin + L-Phenylalanine + Oxygen <=> Dihydrobiopterin + L-Tyrosine + H2O (R01795, EC 1.14.16.1). Catalysed by phenylalanine-4-hydroxylase: LH20_08380, LH20_13750.
- Mandelonitrile <=> Prunasin. Prunasin + H2O <=> Mandelonitrile + D-Glucose (R02558, EC 3.2.1.21). Catalysed by beta-glucosidase: LH20_06945; beta-glucosidase: LH20_06965.
- Prunasin <=> Amygdalin. Prunasin + D-Glucose <=> Amygdalin + H2O (R02985, EC 3.2.1.21). Catalysed by beta-glucosidase: LH20_06945; beta-glucosidase: LH20_06965.
- Quercetin <=> Isoquercitrin. Isoquercitrin + H2O <=> Quercetin + beta-D-Glucose (R13065, EC 3.2.1.21). Catalysed by beta-glucosidase: LH20_06945; beta-glucosidase: LH20_06965.
- 4-Coumaryl alcohol <=> p-Hydroxyphenyl lignin (R04007, EC 1.11.1.21). Catalysed by catalase-peroxidase: LH20_14355.
- Coniferyl alcohol <=> Guaiacyl lignin (R02596, EC 1.11.1.21). Catalysed by catalase-peroxidase: LH20_14355.
- Sinapyl alcohol <=> Syringyl lignin (R03919, EC 1.11.1.21). Catalysed by catalase-peroxidase: LH20_14355.
- Itaconate <=> Itaconyl-CoA. ATP + Itaconate + CoA <=> ADP + Orthophosphate + Itaconyl-CoA (R02404, EC 6.2.1.5). Catalysed by succinyl-CoA synthetase alpha subunit: LH20_16170; succinyl-CoA synthetase beta subunit: sucC.
- Itaconate <=> Itaconyl-CoA. Succinyl-CoA + Itaconate <=> Succinate + Itaconyl-CoA (R02407, EC 2.8.3.-). Catalysed by itaconate CoA-transferase: LH20_19545.
- GTP <=> GMP. GTP + H2O <=> GMP + Diphosphate (R00426, EC 3.6.1.9). Catalysed by nucleoside triphosphate diphosphatase: mazG.
- GTP <=> Guanosine 3'-diphosphate 5'-triphosphate. ATP + GTP <=> AMP + Guanosine 3'-diphosphate 5'-triphosphate (R00429, EC 2.7.6.5). Catalysed by GTP diphosphokinase / guanosine-3',5'-bis(diphosphate) 3'-diphosphatase: LH20_17040.
- Guanosine 3'-diphosphate 5'-triphosphate <=> Guanosine 3',5'-bis(diphosphate). Guanosine 3'-diphosphate 5'-triphosphate + H2O <=> Guanosine 3',5'-bis(diphosphate) + Orthophosphate (R03409, EC 3.6.1.11, 3.6.1.40). Catalysed by exopolyphosphatase / guanosine-5'-triphosphate,3'-diphosphate pyrophosphatase: LH20_11815, LH20_18065.
- Guanosine 3',5'-bis(diphosphate) <=> GDP. Guanosine 3',5'-bis(diphosphate) + H2O <=> GDP + Diphosphate (R00336, EC 3.1.7.2). Catalysed by GTP diphosphokinase / guanosine-3',5'-bis(diphosphate) 3'-diphosphatase: LH20_17040.
- GDP <=> GTP. GTP + Pyruvate <=> GDP + Phosphoenolpyruvate (R00430, EC 2.7.1.40). Catalysed by pyruvate kinase: LH20_03260.
- GTP <=> 3',5'-Cyclic GMP. GTP <=> 3',5'-Cyclic GMP + Diphosphate (R00434, EC 4.6.1.1). Catalysed by adenylate cyclase: LH20_03325.
- Xanthosine 5'-phosphate <=> Xanthosine. Xanthosine 5'-phosphate + H2O <=> Xanthosine + Orthophosphate (R02719, EC 3.1.3.5). Catalysed by 5'/3'-nucleotidase: LH20_02855.
- dGTP <=> dGMP. dGTP + H2O <=> dGMP + Diphosphate (R01855, EC 3.6.1.-). Catalysed by XTP/dITP diphosphohydrolase: LH20_04340.
- dGTP <=> Deoxyguanosine. dGTP + H2O <=> Deoxyguanosine + Triphosphate (R01856, EC 3.1.5.1). Catalysed by dGTPase: LH20_14475.
- Deoxyguanosine <=> dGMP. dGMP + H2O <=> Deoxyguanosine + Orthophosphate (R01968, EC 3.1.3.5). Catalysed by 5'/3'-nucleotidase: LH20_02855.
- Dihydrofolate <=> Folate. Dihydrofolate + NAD+ <=> Folate + NADH + H+ (R02235, EC 1.5.1.3). Catalysed by dihydrofolate reductase: LH20_18270.
- Folate <=> Tetrahydrofolate. Tetrahydrofolate + 2 NAD+ <=> Folate + 2 NADH + 2 H+ (R00937, EC 1.5.1.3). Catalysed by dihydrofolate reductase: LH20_18270.
- Tetrahydrofolate <=> 10-Formyltetrahydrofolate. 10-Formyltetrahydrofolate + H2O <=> Formate + Tetrahydrofolate (R00944, EC 3.5.1.10). Catalysed by formyltetrahydrofolate deformylase: purU (LH20_03855), LH20_15400.
- Folinic acid <=> 5,10-Methenyltetrahydrofolate. ATP + Folinic acid + H+ <=> ADP + Orthophosphate + 5,10-Methenyltetrahydrofolate (R02301, EC 6.3.3.2). Catalysed by 5-formyltetrahydrofolate cyclo-ligase: LH20_11310.
- Tetrahydrofolate <=> 10-Formyltetrahydrofolate. L-Methionyl-tRNA + 10-Formyltetrahydrofolate <=> Tetrahydrofolate + N-Formylmethionyl-tRNA (R03940, EC 2.1.2.9). Catalysed by methionyl-tRNA formyltransferase: LH20_08720.
- Tetrahydrofolate <=> 5,10-Methenyltetrahydrofolate. 5'-Phosphoribosylglycinamide + 5,10-Methenyltetrahydrofolate + H2O <=> 5'-Phosphoribosyl-N-formylglycinamide + Tetrahydrofolate (R04326, EC 2.1.2.2). Catalysed by phosphoribosylglycinamide formyltransferase 1: LH20_11790.
- Folate <=> Tetrahydrofolate. Tetrahydrofolate + 2 NADP+ <=> Folate + 2 NADPH + 2 H+ (R00940, EC 1.5.1.3). Catalysed by dihydrofolate reductase: LH20_18270.
- Dihydrofolate <=> Folate. Dihydrofolate + NADP+ <=> Folate + NADPH + H+ (R02236, EC 1.5.1.3). Catalysed by dihydrofolate reductase: LH20_18270.
- L-Methionine <=> Methanethiol. O-Acetyl-L-homoserine + Methanethiol <=> L-Methionine + Acetate (R00651, EC 2.5.1.49). Catalysed by O-acetylhomoserine (thiol)-lyase: LH20_11715.
- Thiosulfate <=> Sulfite. Thiosulfate + Cyanide ion <=> Sulfite + Thiocyanate (R01931, EC 2.8.1.1). Catalysed by thiosulfate/3-mercaptopyruvate sulfurtransferase: sseA.
- AMP <=> Adenine. AMP + H2O <=> Adenine + D-Ribose 5-phosphate (R00182, EC 3.2.2.4). Catalysed by AMP nucleosidase: LH20_16480.
- Adenosine <=> Adenine. Adenosine + Orthophosphate <=> Adenine + alpha-D-Ribose 1-phosphate (R01561, EC 2.4.2.1). Catalysed by purine-nucleoside/S-methyl-5'-thioadenosine phosphorylase / adenosine deaminase: LH20_02320.
- AMP <=> Adenine. AMP + Diphosphate <=> Adenine + 5-Phospho-alpha-D-ribose 1-diphosphate (R00190, EC 2.4.2.7). Catalysed by adenine phosphoribosyltransferase: LH20_10595.
- ATP <=> AMP. ATP + H2O <=> AMP + Diphosphate (R00087, EC 3.6.1.9). Catalysed by nucleoside triphosphate diphosphatase: mazG.
- ATP <=> 3',5'-Cyclic AMP. ATP <=> 3',5'-Cyclic AMP + Diphosphate (R00089, EC 4.6.1.1). Catalysed by adenylate cyclase: LH20_03325.
- 3',5'-Cyclic AMP <=> AMP. 3',5'-Cyclic AMP + H2O <=> AMP (R00191, EC 3.1.4.53). Catalysed by 3',5'-cyclic-AMP phosphodiesterase: LH20_03295.
- dATP <=> dADP. dATP + Pyruvate <=> dADP + Phosphoenolpyruvate (R01138, EC 2.7.1.40). Catalysed by pyruvate kinase: LH20_03260.
- dADP <=> dAMP. ATP + dAMP <=> ADP + dADP (R01547, EC 2.7.4.3). Catalysed by adenylate kinase: LH20_21200.
- dAMP <=> Deoxyadenosine. dAMP + H2O <=> Deoxyadenosine + Orthophosphate (R02088, EC 3.1.3.5). Catalysed by 5'/3'-nucleotidase: LH20_02855.
- L-Methionine <=> Methanethiol. L-Methionine + H2O <=> Methanethiol + Ammonia + 2-Oxobutanoate (R00654, EC 4.4.1.11). Catalysed by methionine-gamma-lyase: LH20_02310.

Name of this pathway: Metabolic pathways - Sphingopyxis sp. 113P3
KEGG pathway sphp01100
